B_producta (DriesClose/Validation-PaRMMoSaHN): L-aspartate biosynthesis
Organism: an organism or community that the file does not name
7 reactions and 2 genes.

reaction | equation | compartment | EC | gene rule | PMID
rxn00260_c0: L-Aspartate:2-oxoglutarate aminotransferase | 2-Oxoglutarate + L-Aspartate ⇌ L-Glutamate + Oxaloacetate | cytosol | 2.6.1.1 | OCPOBL_02380 or OCPOBL_04985 | -
rxn00493_c0: L-Phenylalanine:2-oxoglutarate aminotransferase | 2-Oxoglutarate + L-Phenylalanine ⇌ L-Glutamate + Phenylpyruvate | cytosol | 2.6.1.1, 2.6.1.57, 2.6.1.27 | OCPOBL_02380 or OCPOBL_04985 | -
rxn00527_c0: L-Tyrosine:2-oxoglutarate aminotransferase | 2-Oxoglutarate + L-Tyrosine ⇌ L-Glutamate + p-hydroxyphenylpyruvate | cytosol | 2.6.1.1 | OCPOBL_02380 or OCPOBL_04985 | -
rxn00647_c0: L-Cysteine:2-oxoglutarate aminotransferase | 2-Oxoglutarate + L-Cysteine ⇌ L-Glutamate + Mercaptopyruvate | cytosol | 2.6.1.1 | OCPOBL_02380 or OCPOBL_04985 | -
rxn01757_c0: L-Cysteate:2-oxoglutarate aminotransferase | 2-Oxoglutarate + L-Cysteate ⇌ L-Glutamate + 3-Sulfopyruvate | cytosol | 2.6.1.1 | OCPOBL_02380 or OCPOBL_04985 | -
rxn01906_c0: 3-Sulfino-L-alanine:2-oxoglutarate aminotransferase | 2-Oxoglutarate + 3-Sulfinoalanine ⇌ L-Glutamate + 3-Sulfinopyruvate | cytosol | 2.6.1.1 | OCPOBL_02380 or OCPOBL_04985 | -
rxn15507_c0: L-erythro-4-Hydroxyglutamate:2-oxoglutarate aminotransferase | 2-Oxoglutarate + (2S,4R)-2-amino-4-hydroxypentanedioate ⇌ L-Glutamate + (2R)-2-hydroxy-4-oxopentanedioate | cytosol | 2.6.1.1 | OCPOBL_02380 or OCPOBL_04985 | -